One subsystem of model (SysBioChalmers/EnzymeConstrained_humanModels), a genome-scale metabolic model of Homo sapiens: 18 reactions and 14 genes.

reaction | equation | compartment | EC | gene rule | PMID
Lactosylceramide 1, 3-N-Acetyl-Beta-D-Glucosaminyltransferase | LacCer pool + UDP-N-acetylglucosamine => H+ + lc3Cer + UDP | cytosol | 2.4.1.206 | B3GNT5 | -
Glucosaminylgalactosylglucosylceramide Beta-Galactosyltransferase | lc3Cer + UDP-galactose => H+ + lc4Cer + UDP | cytosol | 2.4.1.86 | B3GALT5 | -
HMR 0875 | lc3Cer + UDP-galactose => H+ + paragloboside + UDP | cytosol | 2.4.1.- | B4GALT1 or B4GALT2 or B4GALT4 or B4GALT3 | -
Neolactotetraosylceramide Alpha-2, 3-Sialyltransferase | CMP-N-acetylneuraminate + paragloboside => CMP + H+ + sialyl-3-paragloboside | cytosol | 2.4.99.10 | ST3GAL6 | -
4-Galactosyl-N-Acetylglucosaminide 3-Alpha-L-Fucosyltransferase | GDP-L-fucose + sialyl-3-paragloboside => GDP + H+ + IV3NeuAc,III3Fuc-nLc4Cer | cytosol | 2.4.1.152, 2.4.1.- | FUT4 | -
N-Acetyllactosaminide Beta-1, 3-N-Acetylglucosaminyltransferase | paragloboside + UDP-N-acetylglucosamine => H+ + nLc5Cer + UDP | cytosol | 2.4.1.149, 2.4.1.- | B3GNT2 or B4GAT1 or B3GNT4 | -
HMR 0890 | nLc5Cer + UDP-galactose => H+ + nLc6Cer + UDP | cytosol | 2.4.1.- | B4GALT1 or B4GALT2 or B4GALT4 or B4GALT3 | -
HMR_0891 | nLc6Cer + UDP-N-acetylglucosamine => H+ + nLc7Cer + UDP | cytosol | 2.4.1.149, 2.4.1.- | B3GNT2 or B4GAT1 or B3GNT4 | -
HMR_0892 | nLc7Cer + UDP-galactose => H+ + nLc8Cer + UDP | cytosol | 2.4.1.- | B3GNT3 | -
HMR_0893 | GDP-L-fucose + nLc8Cer => G00084 + GDP | cytosol | 2.4.1.152, 2.4.1.65, 2.4.1.- | FUT4 | -
HMR_0894 | G00084 + GDP-L-fucose => G00085 + GDP | cytosol | 2.4.1.152, 2.4.1.65, 2.4.1.- | FUT4 | -
HMR_0895 | G00085 + GDP-L-fucose => G00086 + GDP | cytosol | 2.4.1.152, 2.4.1.65, 2.4.1.- | FUT4 | -
HMR_0898 | GDP-L-fucose + nLc6Cer => GDP + H+ + VI2Fuc-nLc6 | cytosol | 2.4.1.69 | FUT1 | -
HMR_0899 | GDP-L-fucose + VI2Fuc-nLc6 => G00081 + GDP | cytosol | 2.4.1.152, 2.4.1.65, 2.4.1.- | FUT4 | -
HMR_0900 | G00081 + GDP-L-fucose => G00082 + GDP | cytosol | 2.4.1.152, 2.4.1.65, 2.4.1.- | FUT4 | -
HMR 0906 | nLc6Cer + UDP-N-acetylglucosamine => G00077 + H+ + UDP | cytosol | 2.4.1.150 | GCNT2 | -
HMR 0910 | CMP-N-acetylneuraminate + nLc6Cer => CMP + H+ + VI3NeuAc-nLc6Cer | cytosol | 2.4.99.10 | ST3GAL6 | -
4-Galactosyl-N-Acetylglucosaminide 3-Alpha-L-Fucosyltransferase | GDP-L-fucose + nLc6Cer => GDP + H+ + III3Fuc-nLc6Cer | cytosol | 2.4.1.152, 2.4.1.65, 2.4.1.- | FUT4 | -

Subsystem: Glycosphingolipid biosynthesis-lacto and neolacto series